pyruvate decarboxylation in Arabidopsis thaliana
Subsystem of Arnold2014_WT_cold_Loopless (HAHerrmann/FluxSamplingCol0Fum2), a genome-scale metabolic model of Arabidopsis thaliana. It holds 3 reactions and 7 genes.

- Pyruvate + ThPP, Thiamine pyrophosphate + H+, proton -> 2-(alpha-Hydroxyethyl)thiamine diphosphate + CO2, carbon dioxide in the mitochondrion. Pyr dehydrogenase (EC 2.2.1.6, 1.2.4.1), encoded by 2*(E1 ALPHA) and 2*(MAB1). Closed in the default model.
- 2-(alpha-Hydroxyethyl)thiamine diphosphate + Lipoamide -> ThPP, Thiamine pyrophosphate + Acetyldihydrolipoamide in the mitochondrion. Pyr dehydrogenase (EC 1.2.4.1), encoded by 2*(E1 ALPHA) and 2*(MAB1). Closed in the default model.
- CoA + Acetyldihydrolipoamide -> Acetyl-Coenzyme A + Dihydrolipoamide in the mitochondrion. DHL acetyltransferase (EC 2.3.1.12), encoded by 3*(LTA3 or AT3G13930 or AT1G54220). Closed in the default model.